sucrose degradation III (sucrose invertase) in Dorea formicigenerans ATCC 27755
Subsystem of Generated by homology with MetaCyc database (JunGeng/Microbiota-D3), a genome-scale metabolic model of Dorea formicigenerans ATCC 27755. It holds 3 reactions and 5 genes.

1. glucokinase;alpha-D-glucopyranose 6-kinase;ATP:D-glucose 6-phosphotransferase;hexokinase, EC 2.7.1.1, 2.7.1.2
   ATP + D-Glucose -> ADP + D-glucose-6-phosphate + H+  (system)
   Genes: NQ560_RS14125 [WP_005330749.1] or NQ560_RS09410 [WP_005331356.1]
   Rhea 17825; KEGG R01786, R00299

2. phosphohexose isomerase;phosphoglucose isomerase;glucose-6-phosphate isomerase;Glucose-6-phosphate isomerase;glucose 6-phosphate isomerase, EC 5.3.1.9
   D-glucose-6-phosphate <-> beta-D-fructofuranose 6-phosphate  (system)
   Genes: NQ560_RS14670 [WP_005335044.1]
   Rhea 11819; KEGG R00771

3. fructokinase;ATP:D-fructose 6-phosphotransferase;manno(fructo)kinase, EC 2.7.1.4
   ATP + beta-D-fructofuranose -> ADP + beta-D-fructofuranose 6-phosphate + H+  (system)
   Genes: NQ560_RS03350 [WP_005335756.1] or NQ560_RS09975 [WP_040015550.1]
   Rhea 16126; KEGG R00760